Exchange and demand reactions in an organism or community that the file does not name
Subsystem of PlantCoreMetabolism v2.0.0 (cropsinsilico/tissue-specific-FBA-models), a genome-scale metabolic model of an organism or community that the file does not name. It holds 50 reactions.

Boundary reactions, extracellular, both ways: CAII; H2O; CARBON-DIOXIDE; OXYGEN-MOLECULE; Pi; MGII; Sulfate; KI.

Boundary reactions, extracellular, closed by default: Photon; Sucrose; Nitrate; NH3; beta-D-Glucose.

Boundary reactions, extracellular, leaves the system: H+.

Boundary reactions, cytoplasm, enters the system: H+.

Boundary reactions, ph, enters the system: L-ASPARTATE; L-Glutamate; sSUCROSE; L-Tryptophan; L-ALPHA-ALANINE; L-Isoleucine; L-Valine; L-Glutamine; beta-D-Glucose; L-Asparagine; L-Cysteine; FRU; L-Histidine; Glycine; L-Leucine; L-Phenylalanine; L-Threonine; L-Serine; 4-AMINO-BUTYRATE; L-Tyrosine; L-Arginine; L-Methionine; L-Proline; L-Lysine.

Boundary reactions, xy, leaves the system: CAII; MGII; KI; Nitrate; Sulfate; NH3; H2O; L-Glutamate; L-ASPARTATE; L-Asparagine; L-Glutamine.